Lactobacillus jensenii IM59 (Tjmoutinho/Lactobacillus): Riboflavin metabolism
Organism: Lactobacillus jensenii IM59
8 reactions and 6 genes.
The model file names no subsystems; reactions are grouped by the subsystem or pathway that their identifiers have in BiGG, VMH, KEGG or MetaCyc, so a group may be only a fragment of its pathway.

1. D-ribulose 5-phosphate formate-lyase (L-3,4-dihydroxybutan-2-one 4-phosphate-forming), EC 4.1.99.12
   D-Ribulose5-phosphate → Formate + H+ + 3-4-dihydroxy-2-butanone4-phosphate  (cytosol)
   Genes: 1434655_._3_._peg_._71 and 1434655_._3_._peg_._71

2. 5-amino-6-(D-ribitylamino)uracil butanedionetransferase, EC 2.5.1.78
   4--1-D-Ribitylamino-5-aminouracil + 3-4-dihydroxy-2-butanone4-phosphate ⇌ 2 H2O + Phosphate + H+ + 6-7-Dimethyl-8--1-D-ribityllumazine  (cytosol)
   Genes: 1434655_._3_._peg_._72

3. 6,7-Dimethyl-8-(1-D-ribityl)lumazine:6,7-dimethyl-8-(1-D-ribityl)lumazine 2,3-butanediyltransferase, EC 2.5.1.9
   H+ + 2 6-7-Dimethyl-8--1-D-ribityllumazine → Riboflavin + 4--1-D-Ribitylamino-5-aminouracil  (cytosol)
   Genes: 1434655_._3_._peg_._70

4. ATP:riboflavin 5'-phosphotransferase, EC 2.7.1.26
   ATP + Riboflavin ⇌ ADP + FMN + H+  (cytosol)
   Genes: 1434655_._3_._peg_._1091 and 1434655_._3_._peg_._1091

5. ATP:FMN adenylyltransferase, EC 2.7.7.2
   ATP + FMN → PPi + FAD  (cytosol)
   Genes: 1434655_._3_._peg_._1091 and 1434655_._3_._peg_._1091

6. GTP 7,8-8,9-dihydrolase (diphosphate-forming), EC 3.5.4.25
   3 H2O + GTP → PPi + Formate + 3 H+ + 2,5-Diamino-6-(5'-phosphoribosylamino)-4-pyrimidineone  (cytosol)
   Genes: 1434655_._3_._peg_._71

7. 2,5-Diamino-6-hydroxy-4-(5-phosphoribosylamino)-pyrimidine 2-aminohydrolase, EC 3.5.4.26
   H2O + H+ + 2,5-Diamino-6-(5'-phosphoribosylamino)-4-pyrimidineone → NH3 + 5-Amino-6--5-phosphoribosylaminouracil  (cytosol)
   Genes: (1434655_._3_._peg_._69 and 1434655_._3_._peg_._69) or 1434655_._3_._peg_._151

8. 5-amino-6-(5-phosphoribitylamino)uracil:NADP+ 1'-oxidoreductase, EC 1.1.1.193
   NADP + 5-Amino-6--5-phosphoribitylaminouracil ⇌ NADPH + H+ + 5-Amino-6--5-phosphoribosylaminouracil  (cytosol)
   Genes: 1434655_._3_._peg_._69 or 1434655_._3_._peg_._69